Lactobacillus paracasei subsp. paracasei Lpp228 (Tjmoutinho/Lactobacillus): Phenylalanine, tyrosine and tryptophan biosynthesis
Organism: Lacticaseibacillus paracasei subsp. paracasei Lpp228
7 reactions and 9 genes.
The model file names no subsystems; reactions are grouped by the subsystem or pathway that their identifiers have in BiGG, VMH, KEGG or MetaCyc, so a group may be only a fragment of its pathway.

1. Shikimate:NADP+ 3-oxidoreductase (rxn01740_c), EC 1.1.1.25, 1.1.1.282
   NADP + Shikimate <-> NADPH + H+ + 3-Dehydroshikimate  (cytosol)
   Genes: 1256205_._3_._peg_._13 or 1256205_._3_._peg_._15

2. L-arogenate:2-oxoglutarate aminotransferase (rxn01270_c), EC 2.6.1.57, 2.6.1.78
   Oxaloacetate + Pretyrosine <-> L-Aspartate + Prephenate  (cytosol)
   Genes: 1256205_._3_._peg_._1150 or 1256205_._3_._peg_._2326

3. N-(5-Phospho-D-ribosyl)anthranilate:pyrophosphate phosphoribosyl-transferase (rxn00791_c), EC 2.4.2.18
   Anthranilate + PRPP -> PPi + H+ + N-5-phosphoribosyl-anthranilate  (cytosol)
   Genes: 1256205_._3_._peg_._448

4. N-(5-Phospho-beta-D-ribosyl)anthranilate ketol-isomerase (rxn02508_c), EC 5.3.1.24
   N-5-phosphoribosyl-anthranilate <-> 1-(2-carboxyphenylamino)-1-deoxyribulose 5-phosphate  (cytosol)
   Genes: 1256205_._3_._peg_._450

5. 1-(2-Carboxyphenylamino)-1-deoxy-D-ribulose-5-phosphate carboxy-lyase(cyclizing) (rxn02507_c), EC 4.1.1.48
   H+ + 1-(2-carboxyphenylamino)-1-deoxyribulose 5-phosphate -> H2O + CO2 + Indoleglycerol phosphate  (cytosol)
   Genes: 1256205_._3_._peg_._449

6. (1S,2R)-1-C-(indol-3-yl)glycerol 3-phosphate D-glyceraldehyde-3-phosphate-lyase (rxn01682_c), EC 4.1.2.8, 4.2.1.20
   Indoleglycerol phosphate <-> Glyceraldehyde3-phosphate + indol  (cytosol)
   Genes: 1256205_._3_._peg_._451 and 1256205_._3_._peg_._452

7. L-serine hydro-lyase (adding indole; L-tryptophan-forming) (rxn00474_c), EC 4.2.1.122, 4.2.1.20
   L-Serine + indol -> H2O + L-Tryptophan  (cytosol)
   Genes: 1256205_._3_._peg_._451 and 1256205_._3_._peg_._452